EMBL GEMs Cetobacterium somerae ATCC BAA 474: Nucleotides and nucleic acids
Organism: Cetobacterium somerae ATCC BAA 474
7 reactions and 3 genes.
The model file names no subsystems; reactions are grouped by the subsystem or pathway that their identifiers have in BiGG, VMH, KEGG or MetaCyc, so a group may be only a fragment of its pathway.

1. 3  nucleotidase  3  AMP, EC 3.1.3.6
   H2O + 3'-AMP → Adenosine + Phosphate  (cytosol)
   Genes: WP_023051762.1

2. 3  nucleotidase  3  UMP, EC 3.1.3.6
   H2O + 3'-UMP → Phosphate + Uridine  (cytosol)
   Genes: WP_023051762.1

3. 3  nucleotidase  3  cMP, EC 3.1.3.6
   H2O + 3'-cmp → Cytidine + Phosphate  (cytosol)
   Genes: WP_023051762.1

4. 3  nucleotidase  guanosine 3  phosphate, EC 3.1.3.6
   H2O + 3'-GMP → Guanosine + Phosphate  (cytosol)
   Genes: WP_023051762.1

5. Deoxycytidine kinase, EC 2.7.1.145, 2.7.1.213, 2.7.1.74
   ATP + Deoxycytidine → ADP + DCMP + H+  (cytosol)
   Genes: WP_023050755.1

6. Phosphoribosylaminoimidazole synthetase, EC 6.3.3.1
   ATP + 2-(Formamido)-N1-(5-phospho-D-ribosyl)acetamidine → ADP + 5-amino-1-(5-phospho-D-ribosyl)imidazole + H+ + Phosphate  (cytosol)
   Genes: WP_040407377.1

7. Uricase, EC 1.7.3.3
   2 H2O + O2 + Urate → Allantoin + CO2 + Hydrogen peroxide  (cytosol)

Genes: WP_023051762.1, WP_023050755.1, WP_040407377.1